One subsystem of Path2Models BMID000000141638, a genome-scale metabolic model of Lactococcus lactis subsp. cremoris (strain SK11): 14 reactions and 13 genes.
The model assigns no subsystems; reactions are grouped by the KEGG pathway of their KEGG reaction, so a group may be only a fragment of its pathway. Arrows are two-way because the pipeline did not curate directions.

- H(+) + 2 pyruvate <-> CO(2) + 2-acetyllactate in the intracellular. pyruvate:pyruvate acetaldehydetransferase (decarboxylating) (EC 2.2.1.6, 4.1.3.18), encoded by LACR_1310 or LACR_1311 or LACR_1349. KEGG R00006, R00226.
- H(+) + 2-acetyllactate + NADPH <-> NADP(+) + 2,3-dihydroxy-3-methylbutanoate in the intracellular. 2,3-Dihydroxy-3-methylbutanoate:NADP+ oxidoreductase (isomerizing) (EC 1.1.1.86), encoded by LACR_1309. KEGG R03051, R04439.
- 2,3-dihydroxy-3-methylbutanoate <-> H2O + 3-methyl-2-oxobutanoate in the intracellular. 2,3-Dihydroxy-3-methylbutanoate hydro-lyase (EC 4.2.1.9), encoded by LACR_1312. KEGG R01209, R04441.
- 3-methyl-2-oxobutanoate + L-glutamate <-> L-valine zwitterion + 2-oxoglutarate in the intracellular. L-Valine:2-oxoglutarate aminotransferase (EC 2.6.1.42, 2.6.1.6), encoded by LACR_1409 or LACR_0167. KEGG R01214.
- H(+) + NADPH + 2-dehydropantoate <-> NADP(+) + (R)-pantoate in the intracellular. (R)-Pantoate:NADP+ 2-oxidoreductase (EC 1.1.1.169), encoded by LACR_1445. KEGG R02472.
- H(+) + CoA + ADP <-> ATP + 3'-dephospho-CoA(2-) in the intracellular. ATP:dephospho-CoA 3'-phosphotransferase (EC 2.7.1.24), encoded by LACR_0692. KEGG R00130.
- H(+) + ATP + D-pantetheine 4'-phosphate <-> diphosphate(3-) + 3'-dephospho-CoA(2-) in the intracellular. ATP:pantetheine-4'-phosphate adenylyltransferase (EC 2.7.7.3), encoded by LACR_2464. KEGG R03035.
- H2O + 3'-dephospho-CoA(2-) <-> 2 H(+) + AMP + D-pantetheine 4'-phosphate in the intracellular. Dephospho-CoA nucleotidohydrolase (EC 3.6.1.9), encoded by LACR_2464. KEGG R03036.
- H(+) + D-pantetheine 4'-phosphate + ADP <-> pantetheine + ATP in the intracellular. ATP:pantothenate 4'-phosphotransferase (EC 2.7.1.33, 2.7.1.34), encoded by LACR_1533. KEGG R02971.
- H(+) + diphosphate(3-) + AMP + N-[(R)-4-phosphonatopantothenoyl]-L-cysteinate <-> ATP + (R)-4'-phosphopantothenate + L-cysteine zwitterion in the intracellular. (R)-4'-Phosphopantothenate:L-cysteine ligase (EC 6.3.2.5), encoded by LACR_0592. KEGG R04230.
- (R)-4'-phosphopantothenate + L-cysteine zwitterion + CTP(3-) <-> H(+) + diphosphate(3-) + CMP + N-[(R)-4-phosphonatopantothenoyl]-L-cysteinate in the intracellular. (R)-4'-Phosphopantothenate:L-cysteine ligase (EC 6.3.2.5), encoded by LACR_0592. KEGG R04231.
- H(+) + N-[(R)-4-phosphonatopantothenoyl]-L-cysteinate + ADP <-> ATP + N-[(R)-pantothenoyl]-L-cysteinate in the intracellular. ATP:pantothenate 4'-phosphotransferase (EC 2.7.1.33), encoded by LACR_1533. KEGG R04391.
- H(+) + (R)-4'-phosphopantothenate + ADP <-> ATP + (R)-pantothenate in the intracellular. ATP:pantothenate 4'-phosphotransferase (EC 2.7.1.33), encoded by LACR_1533. KEGG R03018.
- CoA + apo-[acyl-carrier protein] <-> adenosine 3',5'-bisphosphate + holo-[acyl-carrier protein] in the intracellular. CoA:apo-[acyl-carrier-protein] pantetheinephosphotransferase (EC 2.7.8.-, 2.7.8.7), encoded by LACR_0909. KEGG R01625.

Subsystem: Pantothenate and CoA biosynthesis